Metabolic pathways - Streptomyces cathayae (part 2 of 5)
KEGG pathway scay01100
Organism: Streptomyces cathayae (Prokaryotes > Bacteria > Actinomycetota > Streptomyces)
Projected from a reference pathway through KEGG orthologs, so not all of it need apply to this organism.
Only part of this genome's gene assignments is listed here.

[Ectoine biosynthesis, aspartate => ectoine (module M00033, complete in this genome)]
3) L-Aspartate 4-semialdehyde <=> L-2,4-Diaminobutanoate. L-Glutamate + L-Aspartate 4-semialdehyde <=> 2-Oxoglutarate + L-2,4-Diaminobutanoate (R06977, EC 2.6.1.76). Catalysed by diaminobutyrate-2-oxoglutarate transaminase: ectB (PYS65_28135).
4) L-2,4-Diaminobutanoate <=> N(gamma)-Acetyldiaminobutyrate. L-2,4-Diaminobutanoate + Acetyl-CoA <=> N(gamma)-Acetyldiaminobutyrate + CoA (R06978, EC 2.3.1.178). Catalysed by L-2,4-diaminobutyric acid acetyltransferase: ectA (PYS65_28140).
5) N(gamma)-Acetyldiaminobutyrate <=> Ectoine. N(gamma)-Acetyldiaminobutyrate <=> H2O + Ectoine (R06979, EC 4.2.1.108). Catalysed by L-ectoine synthase: PYS65_28130.

[Pantothenate biosynthesis, valine/L-aspartate => pantothenate (module M00119, complete in this genome)]
1) L-Valine <=> 3-Methyl-2-oxobutanoic acid. Reaction R01214.
2) 3-Methyl-2-oxobutanoic acid <=> 2-Dehydropantoate. 5,10-Methylenetetrahydrofolate + 3-Methyl-2-oxobutanoic acid + H2O <=> Tetrahydrofolate + 2-Dehydropantoate (R01226, EC 2.1.2.11). Catalysed by 3-methyl-2-oxobutanoate hydroxymethyltransferase: panB (PYS65_26165).
3) 2-Dehydropantoate <=> (R)-Pantoate. Reaction R02472.
4) New starting compound: L-Aspartate <=> beta-Alanine. L-Aspartate <=> beta-Alanine + CO2 (R00489, EC 4.1.1.15). Catalysed by glutamate decarboxylase: PYS65_16120.
5) (R)-Pantoate + beta-Alanine <=> Pantothenate. ATP + (R)-Pantoate + beta-Alanine <=> AMP + Diphosphate + Pantothenate (R02473, EC 6.3.2.1). Catalysed by pantoate--beta-alanine ligase: panC (PYS65_15980).

[Coenzyme A biosynthesis, pantothenate => CoA (module M00120, complete in this genome)]
1) Pantothenate <=> D-4'-Phosphopantothenate. ATP + Pantothenate <=> ADP + D-4'-Phosphopantothenate (R03018, EC 2.7.1.33). Catalysed by type I pantothenate kinase: coaA (PYS65_14650).
2) D-4'-Phosphopantothenate <=> (R)-4'-Phosphopantothenoyl-L-cysteine. Reaction R04230 or R04231.
3) (R)-4'-Phosphopantothenoyl-L-cysteine <=> Pantetheine 4'-phosphate. Reaction R03269.
4) Pantetheine 4'-phosphate <=> Dephospho-CoA. ATP + Pantetheine 4'-phosphate <=> Diphosphate + Dephospho-CoA (R03035, EC 2.7.7.3). Catalysed by pantetheine-phosphate adenylyltransferase: coaD (PYS65_10590).
5) Dephospho-CoA <=> CoA. ATP + Dephospho-CoA <=> ADP + CoA (R00130, EC 2.7.1.24). Catalysed by dephospho-CoA kinase: coaE (PYS65_27445).

[Biotin biosynthesis, pimeloyl-ACP/CoA => biotin (module M00123, complete in this genome)]
1) Pimeloyl-[acyl-carrier protein] <=> 8-Amino-7-oxononanoate. Reaction R10124.
2) New starting compound: Pimeloyl-CoA <=> 8-Amino-7-oxononanoate. Reaction R03210.
3) 8-Amino-7-oxononanoate <=> 7,8-Diaminononanoate. S-Adenosyl-L-methionine + 8-Amino-7-oxononanoate <=> S-Adenosyl-4-methylthio-2-oxobutanoate + 7,8-Diaminononanoate (R03231, EC 2.6.1.62). Catalysed by adenosylmethionine---8-amino-7-oxononanoate aminotransferase: PYS65_31000.
4) 7,8-Diaminononanoate <=> Dethiobiotin. ATP + 7,8-Diaminononanoate + CO2 <=> ADP + Orthophosphate + Dethiobiotin (R03182, EC 6.3.3.3). Catalysed by dethiobiotin synthetase: bioD (PYS65_30995).
5) Dethiobiotin <=> Biotin. Dethiobiotin + Sulfur donor + 2 S-Adenosyl-L-methionine + 2 e- + 2 H+ <=> Biotin + 2 L-Methionine + 2 5'-Deoxyadenosine (R01078, EC 2.8.1.6). Catalysed by biotin synthase: bioB (PYS65_31005).

[UDP-Glc biosynthesis, Glc => UDP-Glc (module M00549, complete in this genome)]
1) alpha-D-Glucose <=> alpha-D-Glucose 6-phosphate. Reaction R01786 (PYS65_06695), as in step 1 of module M00001.
2) alpha-D-Glucose 6-phosphate <=> D-Glucose 1-phosphate. D-Glucose 1-phosphate <=> alpha-D-Glucose 6-phosphate (R00959, EC 5.4.2.2). Catalysed by phosphoglucomutase: pgm (PYS65_33260).
3) D-Glucose 1-phosphate <=> UDP-glucose. UTP + D-Glucose 1-phosphate <=> Diphosphate + UDP-glucose (R00289, EC 2.7.7.9). Catalysed by UTP--glucose-1-phosphate uridylyltransferase: galU (PYS65_21065).

[Dissimilatory nitrate reduction, nitrate => ammonia (module M00530, complete in this genome)]
1) Nitrate <=> Nitrite. Nitrite + Acceptor + H2O <=> Nitrate + Reduced acceptor (R00798, EC 1.7.99.-). Catalysed by nitrate reductase / nitrite oxidoreductase, beta subunit: narH (PYS65_01630), narH (PYS65_01675); nitrate reductase gamma subunit: narI (PYS65_01620), narI (PYS65_01685). Alternatively: Nitrate + Hydroquinone <=> Nitrite + Quinone + H2O (R09497, EC 1.7.5.1). Catalysed by nitrate reductase / nitrite oxidoreductase, beta subunit: narH; nitrate reductase gamma subunit: narI.
2) Nitrite <=> Ammonia. Ammonia + 3 NAD+ + 2 H2O <=> Nitrite + 3 NADH + 3 H+ (R00787, EC 1.7.1.15). Catalysed by nitrite reductase (NADH) large subunit: nirB (PYS65_24865); nitrite reductase (NADH) small subunit: nirD (PYS65_24860).

[Leucine biosynthesis, 2-oxoisovalerate => 2-oxoisocaproate (module M00432, complete in this genome)]
1) 3-Methyl-2-oxobutanoic acid + Acetyl-CoA <=> alpha-Isopropylmalate. alpha-Isopropylmalate + CoA <=> Acetyl-CoA + 3-Methyl-2-oxobutanoic acid + H2O (R01213, EC 2.3.3.13). Catalysed by 2-isopropylmalate synthase: cimA (PYS65_10790), leuA (PYS65_24715).
2) alpha-Isopropylmalate => (2R,3S)-3-Isopropylmalate. alpha-Isopropylmalate <=> 2-Isopropylmaleate + H2O (R03968, EC 4.2.1.33). Catalysed by 3-isopropylmalate/(R)-2-methylmalate dehydratase large subunit: leuC (PYS65_10675); 3-isopropylmalate/(R)-2-methylmalate dehydratase small subunit: leuD (PYS65_10670). Then: (2R,3S)-3-Isopropylmalate <=> 2-Isopropylmaleate + H2O (R04001, EC 4.2.1.33). Catalysed by 3-isopropylmalate/(R)-2-methylmalate dehydratase large subunit: leuC; 3-isopropylmalate/(R)-2-methylmalate dehydratase small subunit: leuD.
3) (2R,3S)-3-Isopropylmalate <=> 4-Methyl-2-oxopentanoate. Reaction R04426 then R01652.

[Pyruvate oxidation, pyruvate => acetyl-CoA (module M00307, complete in this genome)]
1) Pyruvate + Thiamin diphosphate => 2-(alpha-Hydroxyethyl)thiamine diphosphate. Pyruvate + Thiamin diphosphate <=> 2-(alpha-Hydroxyethyl)thiamine diphosphate + CO2 (R00014, EC 1.2.4.1, 2.2.1.6). Catalysed by pyruvate dehydrogenase E1 component subunit alpha: pdhA (PYS65_32470); pyruvate dehydrogenase E1 component: aceE (PYS65_25400), aceE (PYS65_26510); acetolactate synthase I/III small subunit: ilvN.
2) 2-(alpha-Hydroxyethyl)thiamine diphosphate + Enzyme N6-(lipoyl)lysine <=> [Dihydrolipoyllysine-residue acetyltransferase] S-acetyldihydrolipoyllysine + Thiamin diphosphate (R03270, EC 1.2.4.1). Catalysed by pyruvate dehydrogenase E1 component subunit alpha: pdhA; pyruvate dehydrogenase E1 component: aceE.
3) [Dihydrolipoyllysine-residue acetyltransferase] S-acetyldihydrolipoyllysine => Acetyl-CoA + Enzyme N6-(dihydrolipoyl)lysine. Acetyl-CoA + Enzyme N6-(dihydrolipoyl)lysine <=> CoA + [Dihydrolipoyllysine-residue acetyltransferase] S-acetyldihydrolipoyllysine (R02569, EC 2.3.1.12). Catalysed by pyruvate dehydrogenase E2 component (dihydrolipoyllysine-residue acetyltransferase): sucB (PYS65_26535).
- Alternative to steps 1-3: Pyruvate <=> Acetyl-CoA. Pyruvate + CoA + NAD+ <=> Acetyl-CoA + CO2 + NADH + H+ (R00209, EC 1.2.1.104). Catalysed by pyruvate dehydrogenase E1 component subunit alpha: pdhA; pyruvate dehydrogenase E1 component: aceE; dihydrolipoyl dehydrogenase: lpdA; pyruvate dehydrogenase E2 component (dihydrolipoyllysine-residue acetyltransferase): sucB. Alternatively: 2 Reduced ferredoxin + Acetyl-CoA + CO2 + 2 H+ <=> 2 Oxidized ferredoxin + Pyruvate + CoA (R01196, EC 1.2.7.11). Catalysed by 2-oxoglutarate/2-oxoacid ferredoxin oxidoreductase subunit beta: PYS65_15190.
4) Enzyme N6-(dihydrolipoyl)lysine <=> Enzyme N6-(lipoyl)lysine. Reaction R07618 (lpdA), as in step 3 of module M00011.

[dTDP-L-Rha biosynthesis, Glc-1P => dTDP-L-Rha (module M00793, complete in this genome)]
1) D-Glucose 1-phosphate <=> dTDP-glucose. Reaction R02328.
2) dTDP-glucose <=> dTDP-4-oxo-6-deoxy-D-glucose. dTDP-glucose <=> dTDP-4-oxo-6-deoxy-D-glucose + H2O (R06513, EC 4.2.1.46). Catalysed by dTDP-glucose 4,6-dehydratase: rfbB (PYS65_24285).
3) dTDP-4-oxo-6-deoxy-D-glucose <=> dTDP-4-dehydro-beta-L-rhamnose (R06514, EC 5.1.3.13). Catalysed by dTDP-4-dehydrorhamnose 3,5-epimerase: rfbC (PYS65_24300).
4) dTDP-4-dehydro-beta-L-rhamnose <=> dTDP-L-rhamnose. dTDP-L-rhamnose + NADP+ <=> dTDP-4-dehydro-beta-L-rhamnose + NADPH + H+ (R02777, EC 1.1.1.133). Catalysed by dTDP-4-dehydrorhamnose reductase: rfbD (PYS65_24290).

[Ornithine-ammonia cycle (module M00978, complete in this genome)]
1) Ammonia <=> L-Glutamine. Reaction R00253.
2) L-Glutamine <=> Carbamoyl phosphate. 2 ATP + L-Glutamine + HCO3- + H2O <=> 2 ADP + Orthophosphate + L-Glutamate + Carbamoyl phosphate (R00575, EC 6.3.5.5). Catalysed by carbamoyl-phosphate synthase large subunit: carB (PYS65_30010); carbamoyl-phosphate synthase small subunit: carA (PYS65_30005).
3) Carbamoyl phosphate <=> L-Citrulline. Carbamoyl phosphate + L-Ornithine <=> Orthophosphate + L-Citrulline (R01398, EC 2.1.3.3). Catalysed by ornithine carbamoyltransferase: argF (PYS65_08785).
4) L-Citrulline <=> N-(L-Arginino)succinate. Reaction R01954.
5) N-(L-Arginino)succinate <=> L-Arginine. N-(L-Arginino)succinate <=> Fumarate + L-Arginine (R01086, EC 4.3.2.1). Catalysed by argininosuccinate lyase: argH (PYS65_29560).
6) L-Arginine <=> CO2 + Ammonia. Reaction R13308.

[GDP-Man biosynthesis, Fru-6P => GDP-Man (module M01000, complete in this genome)]
1) D-Fructose 6-phosphate <=> D-Mannose 6-phosphate. D-Mannose 6-phosphate <=> D-Fructose 6-phosphate (R00772, EC 5.3.1.8). Catalysed by mannose-6-phosphate isomerase: manA (PYS65_21825).
2) D-Mannose 6-phosphate <=> D-Mannose 1-phosphate (R01818, EC 5.4.2.8). Catalysed by mannose-1-phosphate guanylyltransferase / phosphomannomutase: PYS65_30395.
3) D-Mannose 1-phosphate <=> GDP-mannose. GTP + D-Mannose 1-phosphate <=> Diphosphate + GDP-mannose (R00885, EC 2.7.7.13). Catalysed by mannose-1-phosphate guanylyltransferase / phosphomannomutase: PYS65_30395.

[Adenine ribonucleotide biosynthesis, IMP => ADP,ATP (module M00049, complete in this genome)]
1) IMP <=> N6-(1,2-Dicarboxyethyl)-AMP. Reaction R01135.
2) N6-(1,2-Dicarboxyethyl)-AMP <=> AMP. N6-(1,2-Dicarboxyethyl)-AMP <=> Fumarate + AMP (R01083, EC 4.3.2.2). Catalysed by adenylosuccinate lyase: purB.
3) AMP => ADP. Reaction R00127 or R00333.
4) ADP <=> ATP. ATP + NDP <=> ADP + Nucleoside triphosphate (R00331, EC 2.7.4.6). Catalysed by nucleoside-diphosphate kinase: ndk.

[Proline biosynthesis, glutamate => proline (module M00015, complete in this genome)]
1) L-Glutamate <=> L-Glutamyl 5-phosphate. ATP + L-Glutamate <=> ADP + L-Glutamyl 5-phosphate (R00239, EC 2.7.2.11). Catalysed by glutamate 5-kinase: proB (PYS65_24370).
2) L-Glutamyl 5-phosphate <=> L-Glutamate 5-semialdehyde. Reaction R03313.
3) L-Glutamate 5-semialdehyde <=> (S)-1-Pyrroline-5-carboxylate. L-Glutamate 5-semialdehyde <=> (S)-1-Pyrroline-5-carboxylate + H2O (R03314). Non-enzymatic.
4) (S)-1-Pyrroline-5-carboxylate <=> L-Proline. L-Proline + NADP+ <=> (S)-1-Pyrroline-5-carboxylate + NADPH + H+ (R01251, EC 1.5.1.2). Catalysed by pyrroline-5-carboxylate reductase: proC (PYS65_15815).

[Assimilatory sulfate reduction, sulfate => H2S (module M00176, complete in this genome)]
1) Sulfate <=> Adenylyl sulfate. ATP + Sulfate <=> Diphosphate + Adenylyl sulfate (R00529, EC 2.7.7.4). Catalysed by sulfate adenylyltransferase subunit 1: PYS65_07540; sulfate adenylyltransferase subunit 2: cysD (PYS65_07535), cysD (PYS65_13015).
2) Adenylyl sulfate <=> 3'-Phosphoadenylyl sulfate. ATP + Adenylyl sulfate <=> ADP + 3'-Phosphoadenylyl sulfate (R00509, EC 2.7.1.25). Catalysed by adenylylsulfate kinase: cysC (PYS65_07530).
3) 3'-Phosphoadenylyl sulfate <=> Sulfite. Reaction R02021.
4) Sulfite <=> Hydrogen sulfide. Reaction R00858 or R00859.

[Reductive citrate cycle (Arnon-Buchanan cycle) (module M00173, partly present)]
1) Acetyl-CoA <=> Pyruvate. Reaction R01196 (PYS65_15190), as in the alternative to steps 1-3 of module M00307.
2) Pyruvate <=> Phosphoenolpyruvate. ATP + Pyruvate + Orthophosphate <=> AMP + Phosphoenolpyruvate + Diphosphate (R00206, EC 2.7.9.1). Catalysed by pyruvate, orthophosphate dikinase: ppdK (PYS65_24845), ppdK (PYS65_32505).
3) Phosphoenolpyruvate <=> Oxaloacetate. Orthophosphate + Oxaloacetate <=> H2O + Phosphoenolpyruvate + CO2 (R00345, EC 4.1.1.31). Catalysed by phosphoenolpyruvate carboxylase: ppc (PYS65_21340).
- Alternative to steps 2-3: Pyruvate <=> Oxaloacetate. ATP + Pyruvate + HCO3- <=> ADP + Orthophosphate + Oxaloacetate (R00344, EC 6.4.1.1). Catalysed by pyruvate carboxylase: PYS65_33415.
4) Oxaloacetate <=> (S)-Malate. Reaction R00342.
5) (S)-Malate <=> Fumarate. Reaction R01082.
6) Fumarate <=> Succinate. Reaction R02164 (PYS65_02665, PYS65_02660), as in step 5 of module M00011.
7) Succinate <=> Succinyl-CoA. Reaction R00405 (sucD, sucC), as in step 4 of module M00011.
8) Succinyl-CoA <=> 2-Oxoglutarate. Reaction R01197 (PYS65_15190), as in the alternative to steps 1-2 of module M00011.
9) 2-Oxoglutarate <=> Isocitrate. Reaction R00267 (PYS65_03490), as in step 3 of module M00010.
10) Isocitrate <=> cis-Aconitate. Reaction R01900 (acnA), as in step 2 of module M00010.
11) cis-Aconitate <=> Citrate. Reaction R01325 (acnA), as in step 2 of module M00010.
12) Citrate <=> (3S)-Citryl-CoA. Reaction R01322.
13) (3S)-Citryl-CoA <=> Oxaloacetate + Acetyl-CoA. Reaction R00354.

[Tetrahydrofolate biosynthesis, GTP => THF (module M00126, partly present)]
1) GTP <=> Formamidopyrimidine nucleoside triphosphate. GTP + H2O <=> Formamidopyrimidine nucleoside triphosphate (R00428, EC 3.5.4.16). Catalysed by GTP cyclohydrolase IA: folE (PYS65_16060).
2) Formamidopyrimidine nucleoside triphosphate <=> 2,5-Diaminopyrimidine nucleoside triphosphate. Formamidopyrimidine nucleoside triphosphate + H2O <=> 2,5-Diaminopyrimidine nucleoside triphosphate + Formate (R05046, EC 3.5.4.16). Catalysed by GTP cyclohydrolase IA: folE.
3) 2,5-Diaminopyrimidine nucleoside triphosphate <=> 2,5-Diamino-6-(5'-triphosphoryl-3',4'-trihydroxy-2'-oxopentyl)-amino-4-oxopyrimidine (R05048, EC 3.5.4.16). Catalysed by GTP cyclohydrolase IA: folE.
4) 2,5-Diamino-6-(5'-triphosphoryl-3',4'-trihydroxy-2'-oxopentyl)-amino-4-oxopyrimidine <=> 7,8-Dihydroneopterin 3'-triphosphate. 7,8-Dihydroneopterin 3'-triphosphate + H2O <=> 2,5-Diamino-6-(5'-triphosphoryl-3',4'-trihydroxy-2'-oxopentyl)-amino-4-oxopyrimidine (R04639, EC 3.5.4.16). Catalysed by GTP cyclohydrolase IA: folE.
5) 7,8-Dihydroneopterin 3'-triphosphate <=> Dihydroneopterin phosphate. Reaction R04638.
6) Dihydroneopterin phosphate <=> 7,8-Dihydroneopterin. Reaction R04621.
- Alternative to steps 5-6: 7,8-Dihydroneopterin 3'-triphosphate <=> 7,8-Dihydroneopterin. 7,8-Dihydroneopterin 3'-triphosphate + 3 H2O <=> 7,8-Dihydroneopterin + 3 Orthophosphate (R04620, EC 3.1.3.1). Catalysed by alkaline phosphatase D: PYS65_30825.
7) 7,8-Dihydroneopterin <=> 6-(Hydroxymethyl)-7,8-dihydropterin. 7,8-Dihydroneopterin <=> Glycolaldehyde + 6-(Hydroxymethyl)-7,8-dihydropterin (R03504, EC 4.1.2.25). Catalysed by 7,8-dihydroneopterin aldolase/epimerase/oxygenase: folB (PYS65_16045).
8) 6-(Hydroxymethyl)-7,8-dihydropterin <=> 6-Hydroxymethyl-7,8-dihydropterin diphosphate. ATP + 6-(Hydroxymethyl)-7,8-dihydropterin <=> AMP + 6-Hydroxymethyl-7,8-dihydropterin diphosphate (R03503, EC 2.7.6.3). Catalysed by 2-amino-4-hydroxy-6-hydroxymethyldihydropteridine diphosphokinase: folK (PYS65_16050).
9) From the product of step 7: 6-(Hydroxymethyl)-7,8-dihydropterin <=> Dihydropteroate. 6-(Hydroxymethyl)-7,8-dihydropterin + 4-Aminobenzoate <=> Dihydropteroate + H2O (R03066, EC 2.5.1.15). Catalysed by dihydropteroate synthase: folP (PYS65_16035).
10) From the product of step 8: 6-Hydroxymethyl-7,8-dihydropterin diphosphate <=> Dihydropteroate. 6-Hydroxymethyl-7,8-dihydropterin diphosphate + 4-Aminobenzoate <=> Diphosphate + Dihydropteroate (R03067, EC 2.5.1.15). Catalysed by dihydropteroate synthase: folP.
11) Dihydropteroate <=> Dihydrofolate. Reaction R02237.
12) Dihydrofolate <=> Tetrahydrofolate. Reaction R00936 or R00939.

[Pentose phosphate pathway (Pentose phosphate cycle) (module M00004, partly present)]
1) beta-D-Glucose 6-phosphate <=> D-Glucono-1,5-lactone 6-phosphate. Reaction R02736 or R10907.
2) D-Glucono-1,5-lactone 6-phosphate <=> 6-Phospho-D-gluconate. D-Glucono-1,5-lactone 6-phosphate + H2O <=> 6-Phospho-D-gluconate (R02035, EC 3.1.1.31). Catalysed by 6-phosphogluconolactonase: pgl (PYS65_27775).
3) 6-Phospho-D-gluconate <=> D-Ribulose 5-phosphate. 6-Phospho-D-gluconate + NADP+ <=> D-Ribulose 5-phosphate + CO2 + NADPH + H+ (R01528, EC 1.1.1.44). Catalysed by 6-phosphogluconate dehydrogenase: gndA (PYS65_02805), gnd (PYS65_04175), gnd (PYS65_18100). Alternatively: 6-Phospho-D-gluconate + NAD+ <=> D-Ribulose 5-phosphate + CO2 + NADH + H+ (R10221, EC 1.1.1.343). Catalysed by 6-phosphogluconate dehydrogenase: gndA, gnd.
4) D-Ribulose 5-phosphate <=> D-Xylulose 5-phosphate (R01529, EC 5.1.3.1). Catalysed by ribulose-phosphate 3-epimerase: rpe (PYS65_30070).
5) From the product of step 3: D-Ribulose 5-phosphate <=> D-Ribose 5-phosphate. Reaction R01056.
6) D-Ribose 5-phosphate + D-Xylulose 5-phosphate <=> Sedoheptulose 7-phosphate + D-Glyceraldehyde 3-phosphate. Reaction R01641.
7) Sedoheptulose 7-phosphate + D-Glyceraldehyde 3-phosphate <=> D-Erythrose 4-phosphate + D-Fructose 6-phosphate (R08575, EC 2.2.1.2). Catalysed by transaldolase: tal (PYS65_27790).
8) D-Erythrose 4-phosphate + D-Xylulose 5-phosphate <=> D-Fructose 6-phosphate + D-Glyceraldehyde 3-phosphate. Reaction R01067.
9) D-Fructose 6-phosphate <=> alpha-D-Glucose 6-phosphate. Reaction R13199 (pgi), as in step 2 of module M00001.
10) alpha-D-Glucose 6-phosphate <=> beta-D-Glucose 6-phosphate (R02739, EC 5.3.1.9). Catalysed by glucose-6-phosphate isomerase: pgi.

[Heme biosynthesis, plants and bacteria, glutamate => heme (module M00121, partly present)]
1) L-Glutamate <=> L-Glutamyl-tRNA(Glu). tRNA(Glu) + L-Glutamate + ATP <=> L-Glutamyl-tRNA(Glu) + Diphosphate + AMP (R05578, EC 6.1.1.17). Catalysed by glutamyl-tRNA synthetase: gltX (PYS65_10715).
2) L-Glutamyl-tRNA(Glu) <=> (S)-4-Amino-5-oxopentanoate. Reaction R04109.
3) (S)-4-Amino-5-oxopentanoate <=> 5-Aminolevulinate. 5-Aminolevulinate <=> (S)-4-Amino-5-oxopentanoate (R02272, EC 5.4.3.8). Catalysed by glutamate-1-semialdehyde 2,1-aminomutase: hemL (PYS65_15520).
4) 5-Aminolevulinate <=> Porphobilinogen. 2 5-Aminolevulinate <=> Porphobilinogen + 2 H2O (R00036, EC 4.2.1.24). Catalysed by porphobilinogen synthase: hemB (PYS65_15650).
5) Porphobilinogen <=> Hydroxymethylbilane. 4 Porphobilinogen + H2O <=> Hydroxymethylbilane + 4 Ammonia (R00084, EC 2.5.1.61). Catalysed by hydroxymethylbilane synthase: hemC (PYS65_15720), hemC (PYS65_33065).
6) Hydroxymethylbilane <=> Uroporphyrinogen III. Reaction R03165.
7) Uroporphyrinogen III <=> Coproporphyrinogen III. Uroporphyrinogen III <=> Coproporphyrinogen III + 4 CO2 (R03197, EC 4.1.1.37). Catalysed by uroporphyrinogen decarboxylase: hemE (PYS65_08115).
8) Coproporphyrinogen III <=> Protoporphyrinogen IX. Reaction R03220 or R06895.
9) Protoporphyrinogen IX <=> Protoporphyrin. Protoporphyrinogen IX + 3 Oxygen <=> Protoporphyrin + 3 Hydrogen peroxide (R03222, EC 1.3.3.4). Catalysed by protoporphyrinogen/coproporphyrinogen III oxidase: hemG (PYS65_07755).
10) Protoporphyrin <=> Heme. Reaction R00310.

[Cobalamin biosynthesis, cobyrinate a,c-diamide => cobalamin (module M00122, partly present)]
1) Cob(II)yrinate a,c diamide <=> Adenosyl cobyrinate a,c diamide. 2 ATP + 2 Cob(II)yrinate a,c diamide + [Reduced NADPH---hemoprotein reductase] <=> 2 Triphosphate + 2 Adenosyl cobyrinate a,c diamide + [Oxidized NADPH---hemoprotein reductase] (R12184, EC 2.5.1.17). Catalysed by cob(I)alamin adenosyltransferase: cobO (PYS65_28200).
2) Adenosyl cobyrinate a,c diamide <=> Adenosyl cobyrinate hexaamide. Reaction R05225.
3) Adenosyl cobyrinate hexaamide <=> Adenosyl cobinamide. Reaction R07302.
4) Adenosyl cobinamide <=> Adenosyl cobinamide phosphate. Adenosyl cobinamide + ATP <=> Adenosyl cobinamide phosphate + ADP (R05221, EC 2.7.1.156). Catalysed by adenosylcobinamide kinase / adenosylcobinamide-phosphate guanylyltransferase: PYS65_26575. Alternatively: Adenosyl cobinamide + GTP <=> Adenosyl cobinamide phosphate + GDP (R06558, EC 2.7.1.156). Catalysed by adenosylcobinamide kinase / adenosylcobinamide-phosphate guanylyltransferase: PYS65_26575.
5) Adenosyl cobinamide phosphate <=> Adenosine-GDP-cobinamide. Adenosyl cobinamide phosphate + GTP <=> Adenosine-GDP-cobinamide + Diphosphate (R05222, EC 2.7.7.62). Catalysed by adenosylcobinamide kinase / adenosylcobinamide-phosphate guanylyltransferase: PYS65_26575.
6) New starting compound: Dimethylbenzimidazole <=> N1-(5-Phospho-alpha-D-ribosyl)-5,6-dimethylbenzimidazole. Nicotinate D-ribonucleotide + Dimethylbenzimidazole <=> Nicotinate + N1-(5-Phospho-alpha-D-ribosyl)-5,6-dimethylbenzimidazole + H+ (R04148, EC 2.4.2.21). Catalysed by nicotinate-nucleotide--dimethylbenzimidazole phosphoribosyltransferase: cobT (PYS65_26565).
7) N1-(5-Phospho-alpha-D-ribosyl)-5,6-dimethylbenzimidazole <=> alpha-Ribazole. Reaction R04594.
8) Adenosine-GDP-cobinamide + alpha-Ribazole <=> Cobamide coenzyme. Cobamide coenzyme + GMP <=> Adenosine-GDP-cobinamide + alpha-Ribazole (R05223, EC 2.7.8.26). Catalysed by adenosylcobinamide-GDP ribazoletransferase: PYS65_26555.

[Siroheme biosynthesis, glutamyl-tRNA => siroheme (module M00846, partly present)]
1) L-Glutamyl-tRNA(Glu) <=> (S)-4-Amino-5-oxopentanoate. Reaction R04109.
2) (S)-4-Amino-5-oxopentanoate <=> 5-Aminolevulinate. Reaction R02272 (hemL), as in step 3 of module M00121.
3) 5-Aminolevulinate <=> Porphobilinogen. Reaction R00036 (hemB), as in step 4 of module M00121.
4) Porphobilinogen <=> Hydroxymethylbilane. Reaction R00084 (hemC), as in step 5 of module M00121.
5) Hydroxymethylbilane <=> Uroporphyrinogen III. Reaction R03165.
6) Uroporphyrinogen III <=> Precorrin 2. 2 S-Adenosyl-L-methionine + Uroporphyrinogen III <=> 2 S-Adenosyl-L-homocysteine + Precorrin 2 (R03194, EC 2.1.1.107). Catalysed by uroporphyrin-III C-methyltransferase / precorrin-2 dehydrogenase / sirohydrochlorin ferrochelatase: cobA (PYS65_29635).
7) Precorrin 2 <=> Sirohydrochlorin. Precorrin 2 + NAD+ <=> Sirohydrochlorin + NADH + H+ (R03947, EC 1.3.1.76). Catalysed by uroporphyrin-III C-methyltransferase / precorrin-2 dehydrogenase / sirohydrochlorin ferrochelatase: cobA.
8) Sirohydrochlorin <=> Siroheme. Siroheme + 2 H+ <=> Fe2+ + Sirohydrochlorin (R02864, EC 4.99.1.4). Catalysed by uroporphyrin-III C-methyltransferase / precorrin-2 dehydrogenase / sirohydrochlorin ferrochelatase: cobA.

[Shikimate pathway, phosphoenolpyruvate + erythrose-4P => chorismate (module M00022, partly present)]
1) Phosphoenolpyruvate + D-Erythrose 4-phosphate <=> 2-Dehydro-3-deoxy-D-arabino-heptonate 7-phosphate. Phosphoenolpyruvate + D-Erythrose 4-phosphate + H2O <=> 2-Dehydro-3-deoxy-D-arabino-heptonate 7-phosphate + Orthophosphate (R01826, EC 2.5.1.54). Catalysed by 3-deoxy-7-phosphoheptulonate synthase: PYS65_26860.
2) 2-Dehydro-3-deoxy-D-arabino-heptonate 7-phosphate <=> 3-Dehydroquinate. 2-Dehydro-3-deoxy-D-arabino-heptonate 7-phosphate <=> 3-Dehydroquinate + Orthophosphate (R03083, EC 4.2.3.4). Catalysed by 3-dehydroquinate synthase: aroB (PYS65_29955).
3) 3-Dehydroquinate <=> 3-Dehydroshikimate. 3-Dehydroquinate <=> 3-Dehydroshikimate + H2O (R03084, EC 4.2.1.10). Catalysed by 3-dehydroquinate dehydratase II: aroQ (PYS65_27640).
4) 3-Dehydroshikimate <=> Shikimate. Reaction R02413.
5) Shikimate <=> Shikimate 3-phosphate. Reaction R02412.
6) Shikimate 3-phosphate <=> 5-O-(1-Carboxyvinyl)-3-phosphoshikimate. Phosphoenolpyruvate + Shikimate 3-phosphate <=> Orthophosphate + 5-O-(1-Carboxyvinyl)-3-phosphoshikimate (R03460, EC 2.5.1.19). Catalysed by 3-phosphoshikimate 1-carboxyvinyltransferase: aroA (PYS65_02445), aroA (PYS65_12005).
7) 5-O-(1-Carboxyvinyl)-3-phosphoshikimate <=> Chorismate. 5-O-(1-Carboxyvinyl)-3-phosphoshikimate <=> Chorismate + Orthophosphate (R01714, EC 4.2.3.5). Catalysed by chorismate synthase: aroC (PYS65_29945).

[Purine degradation, xanthine => urea (module M00546, partly present)]
1) Xanthine <=> Urate. Reaction R02103 or R02107.
2) Urate <=> 5-Hydroxyisourate. Urate + Oxygen + H2O <=> 5-Hydroxyisourate + Hydrogen peroxide (R02106, EC 1.7.3.3). Catalysed by urate oxidase: pucL (PYS65_06980).
3) 5-Hydroxyisourate <=> 5-Hydroxy-2-oxo-4-ureido-2,5-dihydro-1H-imidazole-5-carboxylate. 5-Hydroxyisourate + H2O <=> 5-Hydroxy-2-oxo-4-ureido-2,5-dihydro-1H-imidazole-5-carboxylate (R06601, EC 3.5.2.17). Catalysed by 5-hydroxyisourate hydrolase: uraH (PYS65_06985).
4) 5-Hydroxy-2-oxo-4-ureido-2,5-dihydro-1H-imidazole-5-carboxylate <=> (S)-Allantoin. 5-Hydroxy-2-oxo-4-ureido-2,5-dihydro-1H-imidazole-5-carboxylate <=> (S)-Allantoin + CO2 (R06604, EC 4.1.1.97). Catalysed by 2-oxo-4-hydroxy-4-carboxy-5-ureidoimidazoline decarboxylase: uraD (PYS65_06990).
5) (S)-Allantoin <=> Allantoate. (S)-Allantoin + H2O <=> Allantoate (R02425, EC 3.5.2.5). Catalysed by allantoinase: allB (PYS65_06720).
6) Allantoate <=> Urea. Allantoate + H2O <=> (S)-Ureidoglycolate + Urea (R02422, EC 3.5.3.4). Catalysed by allantoicase: alc (PYS65_06715).

[Thiamine biosynthesis, prokaryotes, AIR (+ DXP/glycine) => TMP/TPP (module M00895, partly present)]
1) Sulfur-carrier protein <=> Adenylyl-[sulfur-carrier protein]. Reaction R07459.
2) Adenylyl-[sulfur-carrier protein] <=> Thiocarboxy-[sulfur-carrier protein]. Reaction R07461.
3) New starting compound: Glycine <=> Iminoglycine. Glycine + Oxygen <=> Iminoglycine + Hydrogen peroxide (R07463, EC 1.4.3.19). Catalysed by glycine oxidase: thiO (PYS65_26900).
4) 1-Deoxy-D-xylulose 5-phosphate + Iminoglycine + Thiocarboxy-[sulfur-carrier protein] <=> 2-[(2R,5Z)-2-Carboxy-4-methylthiazol-5(2H)-ylidene]ethyl phosphate. 1-Deoxy-D-xylulose 5-phosphate + Iminoglycine + Thiocarboxy-[sulfur-carrier protein] <=> 2-[(2R,5Z)-2-Carboxy-4-methylthiazol-5(2H)-ylidene]ethyl phosphate + Sulfur-carrier protein + 2 H2O (R10247, EC 2.8.1.10). Catalysed by thiazole synthase: PYS65_26890.
5) 2-[(2R,5Z)-2-Carboxy-4-methylthiazol-5(2H)-ylidene]ethyl phosphate <=> 2-(2-Carboxy-4-methylthiazol-5-yl)ethyl phosphate. Reaction R09977.
6) New starting compound: Aminoimidazole ribotide <=> 4-Amino-2-methyl-5-(phosphooxymethyl)pyrimidine. Aminoimidazole ribotide + S-Adenosyl-L-methionine <=> 4-Amino-2-methyl-5-(phosphooxymethyl)pyrimidine + 5'-Deoxyadenosine + L-Methionine + Formate + CO (R03472, EC 4.1.99.17). Catalysed by phosphomethylpyrimidine synthase: thiC (PYS65_18355).
7) 4-Amino-2-methyl-5-(phosphooxymethyl)pyrimidine <=> 4-Amino-5-hydroxymethyl-2-methylpyrimidine diphosphate. ATP + 4-Amino-2-methyl-5-(phosphooxymethyl)pyrimidine <=> ADP + 4-Amino-5-hydroxymethyl-2-methylpyrimidine diphosphate (R04509, EC 2.7.4.7). Catalysed by hydroxymethylpyrimidine/phosphomethylpyrimidine kinase: thiD (PYS65_10615).
8) 4-Amino-5-hydroxymethyl-2-methylpyrimidine diphosphate + 2-(2-Carboxy-4-methylthiazol-5-yl)ethyl phosphate <=> Thiamin monophosphate. 4-Amino-5-hydroxymethyl-2-methylpyrimidine diphosphate + 2-(2-Carboxy-4-methylthiazol-5-yl)ethyl phosphate <=> Thiamin monophosphate + Diphosphate + CO2 (R10712, EC 2.5.1.3). Catalysed by thiamine-phosphate pyrophosphorylase: thiE (PYS65_26920).
9) Thiamin monophosphate <=> Thiamin diphosphate. Reaction R00617.

[Deoxyribonucleotide biosynthesis, ADP/GDP/CDP/UDP => dATP/dGTP/dCTP/dUTP (module M00053, partly present)]
1) ADP <=> dADP. Reaction R02017.
2) dADP <=> dATP. ATP + dADP <=> ADP + dATP (R01137, EC 2.7.4.6). Catalysed by nucleoside-diphosphate kinase: ndk.
3) New starting compound: GDP <=> dGDP. Reaction R02019.
4) dGDP <=> dGTP. ATP + dGDP <=> ADP + dGTP (R01857, EC 2.7.4.6). Catalysed by nucleoside-diphosphate kinase: ndk.
5) New starting compound: CDP <=> dCDP. Reaction R02024.
6) dCDP <=> dCTP. ATP + dCDP <=> ADP + dCTP (R02326, EC 2.7.4.6). Catalysed by nucleoside-diphosphate kinase: ndk.
